One subsystem of Sphingomonas_sp__Leaf17_SEED_model (roschlec/phdproject), a genome-scale metabolic model of Sphingomonas sp. Leaf17: 12 reactions and 8 genes.
The model file names no subsystems; reactions are grouped by the subsystem or pathway that their identifiers have in BiGG, VMH, KEGG or MetaCyc, so a group may be only a fragment of its pathway.

1. D-erythrose 4-phosphate:NAD+ oxidoreductase, EC 1.2.1.72
   H2O + NAD + D-Erythrose4-phosphate -> NADH + 2 H+ + 4-Phosphoerythronate  (cytosol_0)
   Genes: fig|1735683.4.peg.1475

2. NAD-dependent threonine 4-phosphate dehydrogenase, EC 1.1.1.262
   NAD + 4-(Phosphonooxy)-threonine <-> NADH + H+ + 2-Amino-3-oxo-4-phosphonooxybutyrate  (cytosol_0)
   Genes: fig|1735683.4.peg.1311 or fig|1735683.4.peg.1311

3. rxn05116
   H+ + 2-Amino-3-oxo-4-phosphonooxybutyrate -> CO2 + 3-Amino-2-oxopropyl phosphate  (cytosol_0)
   Genes: fig|1735683.4.peg.1311

4. pyridoxine 5'-phosphate synthase, EC 2.6.99.2
   1-deoxy-D-xylulose5-phosphate + 3-Amino-2-oxopropyl phosphate -> 2 H2O + Phosphate + H+ + Pyridoxine phosphate  (cytosol_0)
   Genes: fig|1735683.4.peg.1886

5. ATP pyridoxine 5 phosphotransferase, EC 2.7.1.-, 2.7.1.35
   ATP + Pyridoxol <-> ADP + H+ + Pyridoxine phosphate  (cytosol_0)
   Genes: fig|1735683.4.peg.2359

6. Pyridoxine 5-phosphate:oxygen oxidoreductase (deaminating), EC 1.4.3.5
   O2 + Pyridoxine phosphate -> Pyridoxal phosphate + H2O2  (cytosol_0)
   Genes: fig|1735683.4.peg.627

7. ATP:pyridoxal 5'-phosphotransferase, EC 2.7.1.35
   ATP + Pyridoxal <-> ADP + Pyridoxal phosphate + H+  (cytosol_0)
   Genes: fig|1735683.4.peg.2359

8. O-Phospho-4-hydroxy-L-threonine phospho-lyase (adding water), EC 4.2.3.1
   H2O + 4-(Phosphonooxy)-threonine -> Phosphate + 4-Hydroxy-L-threonine  (cytosol_0)
   Genes: fig|1735683.4.peg.1897 or fig|1735683.4.peg.2198

9. ATP:pyridoxal 5'-phosphotransferase, EC 2.7.1.35
   ATP + PM <-> ADP + H+ + Pyridoxamine phosphate  (cytosol_0)
   Genes: fig|1735683.4.peg.2359

10. Pyridoxamine-5'-phosphate:oxygen oxidoreductase (deaminating), EC 1.4.3.5
   H2O + O2 + Pyridoxamine phosphate -> NH3 + Pyridoxal phosphate + H2O2  (cytosol_0)
   Genes: fig|1735683.4.peg.627

11. O-Phospho-4-hydroxy-L-threonine:2-oxoglutarate aminotransferase, EC 2.6.1.52
   2-Oxoglutarate + 4-(Phosphonooxy)-threonine <-> L-Glutamate + 2-Oxo-3-hydroxy-4-phosphobutanoate  (cytosol_0)
   Genes: fig|1735683.4.peg.1825

12. Pyridoxal 5 phosphate synthase
   Glyceraldehyde3-phosphate + D-Ribulose5-phosphate + L-Glutamine -> H+ + Phosphate + 3 H2O + L-Glutamate + Pyridoxal phosphate  (cytosol_0)
   Genes: unknown gene

Subsystem: Vitamin B6 metabolism